Alanine, aspartate and glutamate metabolism in Solobacterium moorei DSM 22971
Subsystem of . (ModelSEED/MicrobiomeNotebooks), a genome-scale metabolic model of Solobacterium moorei DSM 22971. It holds 12 reactions and 12 genes.
The model file names no subsystems; reactions are grouped by the subsystem or pathway that their identifiers have in BiGG, VMH, KEGG or MetaCyc, so a group may be only a fragment of its pathway.

- ATP + NH3 + L-Aspartate => PPi + AMP + 2 H+ + L-Asparagine in the cytosol. L-Aspartate:ammonia ligase (AMP-forming) (EC 6.3.1.1, 6.3.5.4), encoded by DIOFOH_12730.
- L-Aspartate <=> D-Aspartate in the cytosol. aspartate racemase (EC 5.1.1.13), encoded by DIOFOH_01160.
- NADH + NH3 + Pyruvate + H+ => H2O + NAD + L-Alanine in the cytosol. L-Alanine:NAD+ oxidoreductase (deaminating) (EC 1.4.1.1), no gene assigned.
- ATP + L-Aspartate + Citrulline => PPi + AMP + 2 H+ + L-Argininosuccinate in the cytosol. L-Citrulline:L-aspartate ligase (AMP-forming) (EC 6.3.4.5), no gene assigned.
- L-Argininosuccinate => L-Arginine + Fumarate in the cytosol. 2-(Nomega-L-arginino)succinate arginine-lyase (fumarate-forming) (EC 4.3.2.1), no gene assigned.
- H2O + ATP + L-Aspartate + L-Glutamine => PPi + AMP + L-Glutamate + 2 H+ + L-Asparagine in the cytosol. L-aspartate:L-glutamine amido-ligase (AMP-forming) (EC 6.3.5.4), encoded by DIOFOH_05970.
- L-Glutamine + D-fructose-6-phosphate <=> L-Glutamate + D-Glucosamine phosphate in the cytosol. L-glutamine:D-fructose-6-phosphate isomerase (deaminating) (EC 2.6.1.16), encoded by DIOFOH_00960.
- ATP + NH3 + L-Glutamate => ADP + Phosphate + L-Glutamine + H+ in the cytosol. L-Glutamate:ammonia ligase (ADP-forming) (EC 6.3.1.2), encoded by DIOFOH_03960 or DIOFOH_03960.
- H2O + L-Glutamine => NH3 + L-Glutamate in the cytosol. L-Glutamine amidohydrolase (EC 3.5.1.2, 3.5.1.38, 6.3.5.4), encoded by DIOFOH_08525.
- H2O + NADP + L-Glutamate <=> NADPH + NH3 + 2-Oxoglutarate + H+ in the cytosol. L-Glutamate:NADP+ oxidoreductase (deaminating) (EC 1.4.1.3, 1.4.1.4), encoded by DIOFOH_01185 or DIOFOH_02940.
- 2-Oxoglutarate + L-Aspartate <=> L-Glutamate + Oxaloacetate in the cytosol. L-Aspartate:2-oxoglutarate aminotransferase (EC 2.6.1.1), encoded by DIOFOH_01435 or DIOFOH_10055 or DIOFOH_11075 or DIOFOH_11360 or DIOFOH_10055.
- NADP + 2 L-Glutamate <=> NADPH + 2-Oxoglutarate + L-Glutamine + H+ in the cytosol. L-Glutamate:NADP+ oxidoreductase (transaminating) (EC 1.4.1.13), encoded by DIOFOH_02940 and DIOFOH_01185.

Genes: DIOFOH_05970, DIOFOH_12730, DIOFOH_00960, DIOFOH_01160, DIOFOH_03960, DIOFOH_08525, DIOFOH_01185, DIOFOH_02940, DIOFOH_01435, DIOFOH_10055, DIOFOH_11075, DIOFOH_11360